One subsystem of Lactobacillus pentosus MP-10 (Tjmoutinho/Lactobacillus), a genome-scale metabolic model of Lactiplantibacillus pentosus: 21 reactions and 33 genes.
The model file names no subsystems; reactions are grouped by the subsystem or pathway that their identifiers have in BiGG, VMH, KEGG or MetaCyc, so a group may be only a fragment of its pathway.

- ATP + L-Aspartate <=> ADP + 4-Phospho-L-aspartate in the cytosol. ATP:L-aspartate 4-phosphotransferase (EC 2.7.2.4), encoded by (1028490_._4_._peg_._1178 or 1028490_._4_._peg_._2433) or 1028490_._4_._peg_._733.
- NADPH + H+ + 4-Phospho-L-aspartate => NADP + Phosphate + L-Aspartate4-semialdehyde in the cytosol. L-Aspartate-4-semialdehyde:NADP+ oxidoreductase (phosphorylating) (EC 1.2.1.11), encoded by 1028490_._4_._peg_._2684 or 1028490_._4_._peg_._2684.
- NAD + L-Homoserine <=> NADH + H+ + L-Aspartate4-semialdehyde in the cytosol. L-Homoserine:NAD+ oxidoreductase (EC 1.1.1.3), encoded by (1028490_._4_._peg_._2630 or 1028490_._4_._peg_._795) or (1028490_._4_._peg_._2630 or 1028490_._4_._peg_._795).
- NADP + L-Homoserine <=> NADPH + H+ + L-Aspartate4-semialdehyde in the cytosol. L-Homoserine:NADP+ oxidoreductase (EC 1.1.1.3), encoded by (1028490_._4_._peg_._2630 or 1028490_._4_._peg_._795) or (1028490_._4_._peg_._2630 or 1028490_._4_._peg_._795).
- ATP + Glycerate <=> ADP + H+ + 3-Phosphoglycerate in the cytosol. ATP:(R)-glycerate 3-phosphotransferase (EC 2.7.1.31), encoded by 1028490_._4_._peg_._3312 or 1028490_._4_._peg_._3546.
- NAD + 3-Phosphoglycerate <=> NADH + H+ + 3-Phosphonooxypyruvate in the cytosol. 3-Phospho-D-glycerate:NAD+ 2-oxidoreductase (EC 1.1.1.95), encoded by 1028490_._4_._peg_._1170 or 1028490_._4_._peg_._2882 or 1028490_._4_._peg_._418.
- 2-Oxoglutarate + phosphoserine <=> L-Glutamate + 3-Phosphonooxypyruvate in the cytosol. 3-Phosphoserine:2-oxoglutarate aminotransferase (EC 2.6.1.52), encoded by 1028490_._4_._peg_._419.
- NADP + Glycerate <=> NADPH + H+ + Hydroxypyruvate in the cytosol. D-Glycerate:NADP+ 2-oxidoreductase (EC 1.1.1.79, 1.1.1.81), encoded by 1028490_._4_._peg_._1003 or 1028490_._4_._peg_._1003.
- NAD + Glycerate <=> NADH + H+ + Hydroxypyruvate in the cytosol. D-Glycerate:NAD+ 2-oxidoreductase (EC 1.1.1.26, 1.1.1.29, 1.1.1.81), encoded by 1028490_._4_._peg_._1003 or 1028490_._4_._peg_._1003 or 1028490_._4_._peg_._1003.
- ATP + L-Homoserine <=> ADP + H+ + O-Phospho-L-homoserine in the cytosol. ATP:L-homoserine O-phosphotransferase (EC 2.7.1.39), encoded by 1028490_._4_._peg_._796.
- H2O + O-Phospho-L-homoserine => Phosphate + L-Threonine in the cytosol. O-phospho-L-homoserine phosphate-lyase (adding water;L-threonine-forming) (EC 4.2.3.1, 4.2.99.2), encoded by 1028490_._4_._peg_._2845.
- Glycine + L-Arginine <=> Ornithine + Glycocyamine in the cytosol. L-Arginine:glycine amidinotransferase (EC 2.1.4.1), encoded by 1028490_._4_._peg_._3572 or 1028490_._4_._peg_._3580 or 1028490_._4_._peg_._3643.
- NADP + Choline <=> NADPH + H+ + Betaine aldehyde in the cytosol. rxn12191 (EC 1.1.1.-, 1.1.1.1), encoded by 1028490_._4_._peg_._1866 or 1028490_._4_._peg_._2022 or 1028490_._4_._peg_._3111 or 1028490_._4_._peg_._3200 or 1028490_._4_._peg_._3700 or 1028490_._4_._peg_._559.
- NAD + Choline <=> NADH + H+ + Betaine aldehyde in the cytosol. choline dehydrogenase (EC 1.1.1.1), encoded by 1028490_._4_._peg_._1866 or 1028490_._4_._peg_._2022 or 1028490_._4_._peg_._3111 or 1028490_._4_._peg_._3200 or 1028490_._4_._peg_._3700 or 1028490_._4_._peg_._559.
- H2O + Cystathionine => NH3 + L-Cysteine + 2-Oxobutyrate in the cytosol. L-cystathionine cysteine-lyase (deaminating; 2-oxobutanoate-forming) (EC 4.4.1.1), encoded by 1028490_._4_._peg_._479.
- L-Serine + H+ + H2S <=> H2O + L-Cysteine in the cytosol. L-serine hydro-lyase (adding hydrogen sulfide, L-cysteine-forming) (EC 4.2.1.22), encoded by 1028490_._4_._peg_._480.
- D-Serine => NH3 + Pyruvate in the cytosol. D-serine ammonia-lyase (EC 4.3.1.18), encoded by 1028490_._4_._peg_._2869.
- L-Serine => NH3 + Pyruvate in the cytosol. L-serine ammonia-lyase (EC 4.2.1.13, 4.3.1.17, 4.3.1.19), encoded by 1028490_._4_._peg_._700 and 1028490_._4_._peg_._701.
- H2O + Glycine + 5-10-Methylenetetrahydrofolate <=> L-Serine + Tetrahydrofolate in the cytosol. 5,10-Methylenetetrahydrofolate:glycine hydroxymethyltransferase (EC 2.1.2.1), encoded by 1028490_._4_._peg_._2500.
- L-Serine + Indoleglycerol phosphate => H2O + L-Tryptophan + Glyceraldehyde3-phosphate in the cytosol. L-serine hydro-lyase [adding 1-C-(indol-3-yl)glycerol 3-phosphate; L-tryptophan and glyceraldehyde-3-phosphate-forming] (EC 4.2.1.20), encoded by 1028490_._4_._peg_._1860 and 1028490_._4_._peg_._1861.
- Tetrahydrofolate + S-Aminomethyldihydrolipoylprotein => NH3 + 5-10-Methylenetetrahydrofolate + Dihydrolipolprotein in the cytosol. S-aminomethyldihydrolipoylprotein:(6S)-tetrahydrofolate aminomethyltransferase (ammonia-forming) (EC 2.1.2.10), encoded by 1028490_._4_._peg_._2807.

Genes: 1028490_._4_._peg_._700, 1028490_._4_._peg_._701, 1028490_._4_._peg_._1178, 1028490_._4_._peg_._2433, 1028490_._4_._peg_._733, 1028490_._4_._peg_._3312, 1028490_._4_._peg_._3546, 1028490_._4_._peg_._2500, 1028490_._4_._peg_._2630, 1028490_._4_._peg_._795, 1028490_._4_._peg_._2684, 1028490_._4_._peg_._1003, 1028490_._4_._peg_._796, 1028490_._4_._peg_._3572, 1028490_._4_._peg_._3580, 1028490_._4_._peg_._3643, 1028490_._4_._peg_._1866, 1028490_._4_._peg_._2022, 1028490_._4_._peg_._3111, 1028490_._4_._peg_._3200, 1028490_._4_._peg_._3700, 1028490_._4_._peg_._559, 1028490_._4_._peg_._2845, 1028490_._4_._peg_._480, 1028490_._4_._peg_._1170, 1028490_._4_._peg_._2882, 1028490_._4_._peg_._418, 1028490_._4_._peg_._2807, 1028490_._4_._peg_._479, 1028490_._4_._peg_._2869, 1028490_._4_._peg_._1860, 1028490_._4_._peg_._1861, 1028490_._4_._peg_._419

Subsystem: Glycine, serine and threonine metabolism